SGB_006 (petemeng/metagenomics-best-practices): thiamine diphosphate biosynthesis I (E. coli)
Organism: an organism or community that the file does not name
3 reactions and 2 genes.

- 4-Methyl-5--2-phosphoethyl-thiazole + 4-Amino-2-methyl-5-diphosphomethylpyrimidine → PPi + Thiamine phosphate in the cytosol. 2-methyl-4-amino-5-hydroxymethylpyrimidine-diphosphate:4-methyl-5-(2-phosphoethyl)-thiazole 2-methyl-4-aminopyridine-5-methenyltransferase (EC 2.5.1.3), encoded by SGB_006__k141_52907_1.
- H+ + ATP + Thiamine phosphate → TPP + ADP in the cytosol. ATP:thiamin-phosphate phosphotransferase (EC 2.7.4.16), encoded by SGB_006__k141_21668_2.
- H+ + 4-Amino-2-methyl-5-diphosphomethylpyrimidine + 2-(2-Carboxy-4-methylthiazol-5-yl)ethyl phosphate → PPi + CO2 + Thiamine phosphate in the cytosol. thiamine-phosphate diphosphorylase (EC 2.5.1.3), encoded by SGB_006__k141_52907_1.